Cardiolipin Biosynthesis CL(18:1(9Z)/22:6(4Z,7Z,10Z,13Z,16Z,19Z)/22:5(7Z,10Z,13Z,16Z,19Z)/20:2(11Z,14Z)) (SMP0216401, PW218094)

Organism: Homo sapiens
Category: Metabolite Pathway / Metabolic

Description:
Cardiolipin (CL) is an important component of the inner mitochondrial membrane where it constitutes about 20% of the total lipid composition. It is essential for the optimal function of numerous enzymes that are involved in mitochondrial energy metabolism (Wikipedia). Cardiolipin biosynthesis occurs mainly in the mitochondria, but there also exists an alternative synthesis route for CDP-diacylglycerol that takes place in the endoplasmic reticulum. This second route may supplement this pathway. All membrane-localized enzymes are coloured dark green in the image. First, dihydroxyacetone phosphate (or glycerone phosphate) from glycolysis is used by the cytosolic enzyme glycerol-3-phosphate dehydrogenase [NAD(+)] to synthesize sn-glycerol 3-phosphate. Second, the mitochondrial outer membrane enzyme glycerol-3-phosphate acyltransferase esterifies an acyl-group to the sn-1 position of sn-glycerol 3-phosphate to form 1-acyl-sn-glycerol 3-phosphate (lysophosphatidic acid or LPA). Third, the enzyme 1-acyl-sn-glycerol-3-phosphate acyltransferase converts LPA into phosphatidic acid (PA or 1,2-diacyl-sn-glycerol 3-phosphate) by esterifying an acyl-group to the sn-2 position of the glycerol backbone. PA is then transferred to the inner mitochondrial membrane to continue cardiolipin synthesis. Fourth, magnesium-dependent phosphatidate cytidylyltransferase catalyzes the conversion of PA into CDP-diacylglycerol. Fifth, CDP-diacylglycerol--glycerol-3-phosphate 3-phosphatidyltransferase synthesizes phosphatidylglycerophosphate (PGP). Sixth, phosphatidylglycerophosphatase and protein-tyrosine phosphatase dephosphorylates PGP to form phosphatidylglycerol (PG). Last, cardiolipin synthase catalyzes the synthesis of cardiolipin by transferring a phosphatidyl group from a second CDP-diacylglycerol to PG. It requires a divalent metal cation cofactor.

Proteins:
Glycerol-3-phosphate dehydrogenase [NAD(+)], cytoplasmic (GPD1, P21695); 1-Acyl-sn-glycerol-3-phosphate acyltransferase epsilon (AGPAT5, Q9NUQ2); Phosphatidate cytidylyltransferase 2 (CDS2, O95674); CDP-diacylglycerol--glycerol-3-phosphate 3-phosphatidyltransferase, mitochondrial (PGS1, Q32NB8); Phosphatidylglycerophosphatase and protein-tyrosine phosphatase 1 (PTPMT1, Q8WUK0); Cardiolipin synthase (CRLS1, Q9UJA2); Glycerol-3-phosphate acyltransferase

Genes in the diagram:
GPAM

Metabolites:
CDP-DG(18:1(9Z)/22:6(4Z,7Z,10Z,13Z,16Z,19Z)); Coenzyme A; Cytidine monophosphate; Cytidine triphosphate; Dihydroxyacetone phosphate; Docosahexaenoyl-CoA; Glycerol 3-phosphate; Hydrogen Ion; LysoPA(18:1(9Z)/0:0); NAD; NADH; Oleoyl-CoA; PA(18:1(9Z)/22:6(4Z,7Z,10Z,13Z,16Z,19Z)); PG(16:0/16:0); PGP(18:1(9Z)/22:6(4Z,7Z,10Z,13Z,16Z,19Z)); Phosphate; Pyrophosphate; Water

Reactions among these elements:
1. Dihydroxyacetone phosphate + NADH => Glycerol 3-phosphate + NAD; enzyme: Glycerol-3-phosphate dehydrogenase [NAD(+)], cytoplasmic (GPD1)
2. Oleoyl-CoA + Glycerol 3-phosphate => Coenzyme A + LysoPA(18:1(9Z)/0:0); enzyme: Glycerol-3-phosphate acyltransferase (GPAM), glycerol-3-phosphate acyltransferase
3. LysoPA(18:1(9Z)/0:0) + Docosahexaenoyl-CoA => PA(18:1(9Z)/22:6(4Z,7Z,10Z,13Z,16Z,19Z)) + Coenzyme A; enzyme: 1-Acyl-sn-glycerol-3-phosphate acyltransferase epsilon (AGPAT5)
4. Cytidine triphosphate + PA(18:1(9Z)/22:6(4Z,7Z,10Z,13Z,16Z,19Z)) => Pyrophosphate + CDP-DG(18:1(9Z)/22:6(4Z,7Z,10Z,13Z,16Z,19Z)); enzyme: Phosphatidate cytidylyltransferase 2 (CDS2)
5. CDP-DG(18:1(9Z)/22:6(4Z,7Z,10Z,13Z,16Z,19Z)) + Glycerol 3-phosphate => PGP(18:1(9Z)/22:6(4Z,7Z,10Z,13Z,16Z,19Z)) + Cytidine monophosphate; enzyme: CDP-diacylglycerol--glycerol-3-phosphate 3-phosphatidyltransferase, mitochondrial (PGS1)

References:
PMID 16678169, PMID 21173190, PMID 22409430, PMID 16460752, PMID 24549054, PMID 7772607, PMID 14702039, PMID 17974005